Biosynthesis of 12-, 14- and 16-membered macrolides in Bacillus cereus VD140
Subsystem of AGORA2 Bacillus cereus VD140, a genome-scale metabolic model of Bacillus cereus VD140, version 2.01. It holds 3 reactions and 2 genes.

reaction | equation | compartment | EC | gene rule | PMID
AAGLYMT: S-Adenosyl-L-methionine: Avermectin B2b aglycone methyltransferase | Avermectin B2b aglycone + S-Adenosyl-L-methionine <-> S-Adenosyl-L-homocysteine + Avermectin A2b aglycone + H+ | cytosol | - | WP_000444389.1 or IIY_RS04875 | -
AAMT: S-Adenosyl-L-methionine: Avermectin B1a aglycone methyltransferase | Avermectin B1a aglycone + S-Adenosyl-L-methionine <-> S-Adenosyl-L-homocysteine + Avermectin A1a aglycone + H+ | cytosol | - | IIY_RS04875 or WP_000444389.1 | -
AAMTHT: S-Adenosyl-L-methionine:  Avermectin B1b aglycone methyltransferase | Avermectin B1b aglycone + S-Adenosyl-L-methionine <-> S-Adenosyl-L-homocysteine + Avermectin A1b aglycone + H+ | cytosol | - | WP_000444389.1 or IIY_RS04875 | -